Path2Models BMID000000142115: Alanine, aspartate and glutamate metabolism
Organism: Pseudomonas stutzeri CCUG 29243
28 reactions and 27 genes.
The model assigns no subsystems; reactions are grouped by the KEGG pathway of their KEGG reaction, so a group may be only a fragment of its pathway. Arrows are two-way because the pipeline did not curate directions.

reaction | equation | compartment | EC | gene rule | PMID
5-phosphoribosylamine:diphosphate phospho-alpha-D-ribosyltransferase (glutamate-amidating) | H2O + L-glutamine zwitterion + 5-phosphoribosyl diphosphate <-> diphosphate(3-) + 5-phosphonato-D-ribosylaminium(1-) + L-glutamate | intracellular | 2.4.2.14 | A458_11855 | -
hydrogen-carbonate:L-glutamine amido-ligase (ADP-forming, carbamate-phosphorylating) | H2O + 2 ATP + L-glutamine zwitterion + bicarbonate <-> 2 H(+) + carbamoyl phosphate(2-) + 2 ADP + L-glutamate + phosphate | intracellular | 6.3.5.5 | A458_04075 or A458_04080 | -
carbamoyl-phosphate:L-aspartate carbamoyltransferase | H(+) + N-carbamoyl-L-aspartate(2-) + phosphate <-> carbamoyl phosphate(2-) + L-aspartate(1-) | intracellular | 2.1.3.2 | A458_01510 | -
IMP:L-aspartate ligase (GDP-forming) | H(+) + IMP(2-) + L-aspartate(1-) + GTP <-> 2 H(+) + GDP(2-) + N(6)-(1,2-dicarboxylatoethyl)-AMP(4-) + phosphate | intracellular | 6.3.4.4 | A458_03135 | -
N6-(1,2-dicarboxyethyl)AMP AMP-lyase (fumarate-forming) | AMP + fumarate(2-) <-> N(6)-(1,2-dicarboxylatoethyl)-AMP(4-) | intracellular | 4.3.2.2 | A458_09255 | -
L-aspartate:L-glutamine amido-ligase (AMP-forming) | H2O + ATP + L-glutamine zwitterion + L-aspartate(1-) <-> H(+) + diphosphate(3-) + AMP + L-asparagine zwitterion + L-glutamate | intracellular | 6.3.5.4 | A458_07645 or A458_20320 or A458_18570 or A458_18575 | -
L-Asparagine amidohydrolase | NH4(+) + L-aspartate(1-) <-> L-asparagine zwitterion + H2O | intracellular | 3.5.1.1, 3.5.1.38, 3.5.5.4 | A458_20320 or A458_07645 | -
L-aspartate:ammonia ligase (AMP-forming) | H(+) + diphosphate(3-) + AMP + L-asparagine zwitterion <-> NH4(+) + ATP + L-aspartate(1-) | intracellular | 6.3.1.1, 6.3.5.4 | A458_07645 or A458_20320 | -
L-Aspartic acid:oxygen oxidoreductase (deaminating) | H2O + dioxygen + L-aspartate(1-) <-> NH4(+) + hydrogen peroxide + oxaloacetate | intracellular | 1.4.3.15, 1.4.3.16, 1.4.3.2 | A458_05745 | -
L-Aspartate ammonia-lyase | NH4(+) + fumarate(2-) <-> L-aspartate(1-) | intracellular | 3.5.1.38, 4.3.1.1 | A458_20285 | -
L-Citrulline:L-aspartate ligase (AMP-forming) | H(+) + diphosphate(3-) + AMP + (N(omega)-L-arginino)succinate(1-) <-> L-citrulline zwitterion + ATP + L-aspartate(1-) | intracellular | 6.3.4.5 | A458_05650 | -
L-alanine:oxaloacetate aminotransferase | pyruvate + L-aspartate(1-) <-> L-alanine zwitterion + oxaloacetate | intracellular | 2.6.1.12 | A458_13455 | -
L-Alanine:2-oxoglutarate aminotransferase | pyruvate + L-glutamate <-> 2-oxoglutarate + L-alanine zwitterion | intracellular | 2.6.1.2 | A458_13455 | -
L-Glutamate:NADP+ oxidoreductase (transaminating) | H(+) + 2-oxoglutarate + L-glutamine zwitterion + NADPH <-> NADP(+) + 2 L-glutamate | intracellular | 1.4.1.13 | A458_18570 or A458_18575 or A458_12720 or A458_17095 or A458_07645 | -
L-glutamate:NAD+ oxidoreductase (transaminating) | H(+) + NADH(2-) + 2-oxoglutarate + L-glutamine zwitterion <-> NAD(+) + 2 L-glutamate | intracellular | 1.4.1.14 | A458_18570 or A458_18575 or A458_12720 or A458_17095 or A458_07645 | -
L-glutamate:NAD+ oxidoreductase (deaminating) | H2O + NAD(+) + L-glutamate <-> H(+) + NADH(2-) + NH4(+) + 2-oxoglutarate | intracellular | 1.4.1.2, 1.4.1.3, 1.4.1.4 | A458_12720 or A458_17095 or A458_18570 or A458_18575 | -
L-Glutamate:NADP+ oxidoreductase (deaminating) | H2O + NADP(+) + L-glutamate <-> H(+) + NH4(+) + 2-oxoglutarate + NADPH | intracellular | 1.4.1.13, 1.4.1.2, 1.4.1.3, 1.4.1.4 | A458_17095 or A458_12720 or A458_18570 or A458_18575 | -
L-Aspartate:2-oxoglutarate aminotransferase | oxaloacetate + L-glutamate <-> 2-oxoglutarate + L-aspartate(1-) | intracellular | 2.6.1.1 | A458_13455 | -
L-Glutamate:ammonia ligase (ADP-forming) | H(+) + L-glutamine zwitterion + ADP + phosphate <-> NH4(+) + ATP + L-glutamate | intracellular | 6.3.1.2 | A458_10845 or A458_19660 or A458_21100 or A458_21110 or A458_20335 | -
L-Glutamine amidohydrolase | H2O + L-glutamine zwitterion <-> NH4(+) + L-glutamate | intracellular | 1.4.1.13, 1.4.7.1, 3.5.1.2, 3.5.1.38, 4.3.3.6, 6.3.5.4, 6.3.5.5 | A458_20335 or A458_10845 or A458_19660 or A458_21100 or A458_21110 | -
(S)-1-pyrroline-5-carboxylate:NAD+ oxidoreductase | 2 H2O + (S)-1-pyrroline-5-carboxylate + NAD(+) <-> H(+) + NADH(2-) + L-glutamate | intracellular | 1.5.1.-, 1.5.1.12 | A458_05850 | -
(S)-1-pyrroline-5-carboxylate:NADP+ oxidoreductase | 2 H2O + (S)-1-pyrroline-5-carboxylate + NADP(+) <-> H(+) + NADPH + L-glutamate | intracellular | 1.5.1.12 | A458_05850 | -
L-glutamine:D-fructose-6-phosphate isomerase (deaminating) | L-glutamine zwitterion + beta-D-fructofuranose 6-phosphate(2-) <-> 2-ammonio-2-deoxy-D-glucopyranose 6-phosphate(1-) + L-glutamate | intracellular | 2.6.1.16 | A458_21700 or A458_07140 or A458_11035 | -
Succinate-semialdehyde:NAD+ oxidoreductase | 2 H(+) + NADH(2-) + succinate(2-) <-> 4-oxobutanoate + H2O + NAD(+) | intracellular | 1.2.1.16, 1.2.1.24 | A458_18285 | -
L-Alanine:NAD+ oxidoreductase (deaminating) | H2O + L-alanine zwitterion + NAD(+) <-> H(+) + NADH(2-) + NH4(+) + pyruvate | intracellular | 1.4.1.1 | A458_13455 | -
L-Alanine:glyoxylate aminotransferase | pyruvate + glycine <-> L-alanine zwitterion + glyoxylate | intracellular | 2.6.1.44 | A458_13455 | -
Succinate-semialdehyde:NADP+ oxidoreductase | 2 H(+) + succinate(2-) + NADPH <-> 4-oxobutanoate + H2O + NADP(+) | intracellular | 1.2.1.16, 1.2.1.79 | A458_18285 | -
2-(Nomega-L-arginino)succinate arginine-lyase (fumarate-forming) | L-argininium(1+) + fumarate(2-) <-> (N(omega)-L-arginino)succinate(1-) | intracellular | 4.3.2.1 | A458_18780 | -

Genes: A458_11855, A458_09255, A458_03135, A458_04075, A458_04080, A458_01510, A458_07645, A458_20320, A458_18570, A458_18575, A458_05745, A458_05650, A458_20285, A458_18780, A458_13455, A458_18285, A458_12720, A458_17095, A458_10845, A458_19660, A458_21100, A458_21110, A458_20335, A458_05850, A458_21700, A458_07140, A458_11035